One subsystem of bin47.mdl (vicru93/Community-scale-metabolic-modelling-in-AD), a genome-scale metabolic model of an organism or community that the file does not name: 7 reactions and 2 genes.
The model file names no subsystems; reactions are grouped by the subsystem or pathway that their identifiers have in BiGG, VMH, KEGG or MetaCyc, so a group may be only a fragment of its pathway.

1. Hexanoyl-CoA:acetyl-CoA C-acyltransferase, EC 2.3.1.16
   CoA + 3-Oxooctanoyl-CoA → Acetyl-CoA + Hexanoyl-CoA  (cytosol)
   Genes: bin47.fa_assembly.RAST.CDS.2133 and bin47.fa_assembly.RAST.CDS.1678

2. butanoyl-CoA:acetyl-CoA C-butanoyltransferase, EC 2.3.1.16, 2.3.1.9
   Acetyl-CoA + Butyryl-CoA ⇌ CoA + 3-Oxohexanoyl-CoA  (cytosol)
   Genes: (bin47.fa_assembly.RAST.CDS.2133 and bin47.fa_assembly.RAST.CDS.1678) or (bin47.fa_assembly.RAST.CDS.2133 and bin47.fa_assembly.RAST.CDS.1678)

3. Octanoyl-CoA:acetyl-CoA C-acyltransferase, EC 2.3.1.16
   CoA + 3-Oxodecanoyl-CoA → Acetyl-CoA + Octanoyl-CoA  (cytosol)
   Genes: bin47.fa_assembly.RAST.CDS.2133 and bin47.fa_assembly.RAST.CDS.1678

4. myristoyl-CoA:acetylCoA C-myristoyltransferase, EC 2.3.1.155, 2.3.1.16
   CoA + 3-Oxopalmitoyl-CoA → Acetyl-CoA + Myristoyl-CoA  (cytosol)
   Genes: bin47.fa_assembly.RAST.CDS.2133 and bin47.fa_assembly.RAST.CDS.1678

5. Decanoyl-CoA:acetyl-CoA C-acyltransferase, EC 2.3.1.16
   CoA + 3-Oxododecanoyl-CoA → Acetyl-CoA + Decanoyl-CoA  (cytosol)
   Genes: bin47.fa_assembly.RAST.CDS.2133 and bin47.fa_assembly.RAST.CDS.1678

6. Lauroyl-CoA:acetyl-CoA C-acyltransferase, EC 2.3.1.16
   CoA + 3-Oxotetradecanoyl-CoA → Acetyl-CoA + Lauroyl-CoA  (cytosol)
   Genes: bin47.fa_assembly.RAST.CDS.2133 and bin47.fa_assembly.RAST.CDS.1678

7. fatty-acyl-CoA synthase (n-C18:0CoA)
   2 NADPH + 3 H+ + Malonyl-CoA + Palmitoyl-CoA → H2O + 2 NADP + CoA + CO2 + strcoa  (cytosol)

Subsystem: Fatty acid elongation